Fatty Acid Degradation in Clostridioides difficile M120
Subsystem of 699035.5 (emmamglass/PATHGENN), a genome-scale metabolic model of Clostridioides difficile M120. It holds 8 reactions and 17 genes.
The model file names no subsystems; reactions are grouped by the subsystem or pathway that their identifiers have in BiGG, VMH, KEGG or MetaCyc, so a group may be only a fragment of its pathway.
Identifiers like cdf:CD630_03340 are KEGG genes, often of other species, which seem to stand in for this genome's matching genes.

reaction | equation | compartment | EC | gene rule | PMID
rxn05871_c: primary_alcohol:NAD+ oxidoreductase | 1-Alcohol + NAD <-> RCHO + NADH + H+ | cytosol | 1.1.1.1, 1.1.1.71 | cdf:CD630_03340 or pdc:CDIF630_03250 or pfu:PF0075 or pdc:CDIF630_03291 or toc:Toce_0214 | -
rxn15053_c: Aldehyde:NAD+ oxidoreductase | H2O + NAD + RCHO <-> Fatty acid + NADH + 2 H+ | cytosol | 1.2.1.3, 1.2.1.5 | cdc:CD196_2070 | -
rxn31210_c: Acetyl-Coa C-Acyltransferase, Putative / 3-Ketoacyl-Coa Thiolase, Putative | 2 Acetyl-CoA <-> Acetoacetyl-CoA + CoA | cytosol | 2.3.1.9 | cdf:CD630_10590 or cdf:CD630_26760 or cdf:CD630_29700 | -
rxn31412_c: Butanoyl-CoA:oxygen 2-oxidoreductase | FAD + Butyryl-CoA <-> Crotonyl-CoA + FADH2 | cytosol | 1.3.3.6, 1.3.8.1, 1.3.99.- | nth:Nther_1881 or acac:EYQ97_00785 or psyt:DSAG12_01122 or ctc:CTC_01387 or cdf:CD630_10540 or fnu:FN1424 | -
rxn34630_c: Probable Enoyl-Coa Hydratase/Isomerase | Crotonyl-CoA + H2O <-> (S)-3-Hydroxybutyryl-CoA | cytosol | 4.2.1.-, 4.2.1.17, 4.2.1.55 | pdc:CDIF630_00919 or cdc:CD196_0934 | -
rxn31441_c: Lauroyl-CoA:(acceptor) 2,3-oxidoreductase | (2E)-Dodecenoyl-CoA + FADH2 -> Lauroyl-CoA + FAD | cytosol | 1.3.3.6, 1.3.99.-, 1.3.99.13 | psyt:DSAG12_01122 | -
rxn31439_c: Octanoyl-CoA:oxygen 2-oxidoreductase | (2E)-Octenoyl-CoA + FADH2 -> Octanoyl-CoA + FAD | cytosol | 1.3.3.6, 1.3.99.-, 1.3.99.13 | psyt:DSAG12_01122 | -
rxn31451_c: Decanoyl-CoA:(acceptor) 2,3-oxidoreductase | (2E)-Decenoyl-CoA + FADH2 -> Decanoyl-CoA + FAD | cytosol | 1.3.3.6, 1.3.99.-, 1.3.99.13 | psyt:DSAG12_01122 | -

Genes: cdf:CD630_03340, pdc:CDIF630_03250, pfu:PF0075, pdc:CDIF630_03291, toc:Toce_0214, pdc:CDIF630_00919, cdc:CD196_0934, cdf:CD630_10590, cdf:CD630_26760, cdf:CD630_29700, nth:Nther_1881, acac:EYQ97_00785, psyt:DSAG12_01122, ctc:CTC_01387, cdf:CD630_10540, fnu:FN1424, cdc:CD196_2070